# Cardiolipin Biosynthesis CL(16:1(9Z)/16:1(9Z)/16:1(9Z)/18:2(9Z,12Z)) (SMP0077726, PW078742)

Organism: Bos taurus
Category: Metabolic

## Description
Cardiolipin (CL) is an important component of the inner mitochondrial membrane where it constitutes about 20% of the total lipid composition. It is essential for the optimal function of numerous enzymes that are involved in mitochondrial energy metabolism. (Wikipedia) Cardiolipin biosynthesis occurs mainly in the mitochondria, but there also exists an alternative synthesis route for CDP-diacylglycerol that takes place in the endoplasmic reticulum. This second route may supplement this pathway. All membrane-localized enzymes are coloured dark green in the image. First, dihydroxyacetone phosphate (or glycerone phosphate) from glycolysis is used by the cytosolic enzyme glycerol-3-phosphate dehydrogenase [NAD(+)] to synthesize sn-glycerol 3-phosphate. Second, the mitochondrial outer membrane enzyme glycerol-3-phosphate acyltransferase esterifies an acyl-group to the sn-1 position of sn-glycerol 3-phosphate to form 1-acyl-sn-glycerol 3-phosphate (lysophosphatidic acid or LPA). Third, the enzyme 1-acyl-sn-glycerol-3-phosphate acyltransferase converts LPA into phosphatidic acid (PA or 1,2-diacyl-sn-glycerol 3-phosphate) by esterifying an acyl-group to the sn-2 position of the glycerol backbone. PA is then transferred to the inner mitochondrial membrane to continue cardiolipin synthesis. Fourth, magnesium-dependent phosphatidate cytidylyltransferase catalyzes the conversion of PA into CDP-diacylglycerol. Fifth, CDP-diacylglycerol--glycerol-3-phosphate 3-phosphatidyltransferase synthesizes phosphatidylglycerophosphate (PGP). Sixth, phosphatidylglycerophosphatase and protein-tyrosine phosphatase dephosphorylates PGP to form phosphatidylglycerol (PG). Last, cardiolipin synthase catalyzes the synthesis of cardiolipin by transferring a phosphatidyl group from a second CDP-diacylglycerol to PG. It requires a divalent metal cation cofactor.

## Reactions
1. NADH + Dihydroxyacetone phosphate + Hydrogen Ion => NAD + Glycerol 3-phosphate; enzyme: Glycerol-3-phosphate dehydrogenase [NAD(+)], cytoplasmic (GPD1)
2. Palmitoleyl-CoA + Glycerol 3-phosphate => Coenzyme A + LPA(16:1(9Z)/0:0); enzyme: Dihydroxyacetone phosphate acyltransferase (GNPAT)
3. LPA(16:1(9Z)/0:0) + Palmitoleyl-CoA => Coenzyme A + PA(16:1(9Z)/16:1(9Z)); enzyme: 1-acyl-sn-glycerol-3-phosphate acyltransferase delta (AGPAT4)
4. Transport: PA(16:1(9Z)/16:1(9Z)) [Mitochondrial Outer Membrane] => PA(16:1(9Z)/16:1(9Z)) [Mitochondrial Inner Membrane]
5. Cytidine triphosphate + PA(16:1(9Z)/16:1(9Z)) => CDP-DG(16:1(9Z)/16:1(9Z)) + Pyrophosphate; enzyme: Phosphatidate cytidylyltransferase 2 (CDS2); EC 2.7.7.41
6. CDP-DG(16:1(9Z)/16:1(9Z)) + Glycerol 3-phosphate => Cytidine monophosphate + PGP(16:1(9Z)/16:1(9Z)); enzyme: CDP-diacylglycerol--glycerol-3-phosphate 3-phosphatidyltransferase, mitochondrial (PGS1); EC 2.7.8.5
7. PGP(16:1(9Z)/16:1(9Z)) + Water => PG(16:1(9Z)/16:1(9Z)) + Phosphate; enzyme: Protein tyrosine phosphatase, mitochondrial 1 (PTPMT1)
8. PG(16:1(9Z)/16:1(9Z)) + CDP-DG(16:1(9Z)/18:2(9Z,12Z)) => Cytidine monophosphate + CL(16:1(9Z)/16:1(9Z)/16:1(9Z)/18:2(9Z,12Z)); enzyme: CRLS1 protein (CRLS1)

## Linked pathways
Glycolysis via Dihydroxyacetone phosphate

## Proteins
Glycerol-3-phosphate dehydrogenase [NAD(+)], cytoplasmic (GPD1, Q5EA88); Phosphatidate cytidylyltransferase 2 (CDS2, A0JNC1); Dihydroxyacetone phosphate acyltransferase (GNPAT, A4IF87); CDP-diacylglycerol--glycerol-3-phosphate 3-phosphatidyltransferase, mitochondrial (PGS1, Q2KJ28); CRLS1 protein (CRLS1, A5PJS7); Protein tyrosine phosphatase, mitochondrial 1 (PTPMT1, Q2NKZ7); 1-acyl-sn-glycerol-3-phosphate acyltransferase delta (AGPAT4, Q5E9R2)

## Metabolites
CDP-DG(16:1(9Z)/16:1(9Z)); CDP-DG(16:1(9Z)/18:2(9Z,12Z)); CL(16:1(9Z)/16:1(9Z)/16:1(9Z)/18:2(9Z,12Z)); Coenzyme A; Cytidine monophosphate; Cytidine triphosphate; Dihydroxyacetone phosphate; Glycerol 3-phosphate; Hydrogen Ion; LPA(16:1(9Z)/0:0); NAD; NADH; PA(16:1(9Z)/16:1(9Z)); PG(16:1(9Z)/16:1(9Z)); PGP(16:1(9Z)/16:1(9Z)); Palmitoleyl-CoA; Phosphate; Pyrophosphate; Water